One subsystem of lista-GEM (LabFisUFV/lista-GEM), a genome-scale metabolic model of an organism or community that the file does not name: 6 reactions and 3 genes.
The model file names no subsystems; reactions are grouped by the subsystem or pathway that their identifiers have in BiGG, VMH, KEGG or MetaCyc, so a group may be only a fragment of its pathway.

- L-serine + palmitoyl-CoA → 3-ketosphinganine + CO2 + CoA in the endoplasmic reticulum. serine palmitotransferase (EC 2.3.1.50), encoded by ODQ72563.1 and ODQ72912.1. Included by getModelFromHomology
- H+ [vacuole] + L-asparagine [vacuole] → H+ [cytoplasm] + L-asparagine [cytoplasm]. L-aspartate transport, encoded by ODQ72587.1. Included by getModelFromHomology
- H+ [vacuole] + L-glutamine [vacuole] → H+ [cytoplasm] + L-glutamine [cytoplasm]. L-glutamine transport, encoded by ODQ72587.1. Included by getModelFromHomology
- H+ [vacuole] + L-isoleucine [vacuole] → H+ [cytoplasm] + L-isoleucine [cytoplasm]. L-isoleucine transport, encoded by ODQ72587.1. Included by getModelFromHomology
- H+ [vacuole] + L-leucine [vacuole] → H+ [cytoplasm] + L-leucine [cytoplasm]. L-leucine transport, vacuoluar, encoded by ODQ72587.1. Included by getModelFromHomology
- H+ [vacuole] + L-tyrosine [vacuole] → H+ [cytoplasm] + L-tyrosine [cytoplasm]. L-tyrosine transport, encoded by ODQ72587.1. Included by getModelFromHomology

Subsystem: Autophagy - yeast